akk_GCF_018847155.1 (Zhangjyfree/fast-mic-manuscript): L-phenylalanine degradation VI (Stickland reaction)
Organism: an organism or community that the file does not name
18 reactions and 4 genes.

1. Phenyllactate:NAD+ oxidoreductase (rxn00997_c0), EC 1.1.1.110
   NAD + PLCT <-> H+ + NADH + Phenylpyruvate  (cytosol)
   Genes: NZ_CP072024_1_973

2. L-Phenylalanine:2-oxoglutarate aminotransferase (rxn00493_c0), EC 2.6.1.1, 2.6.1.57, 2.6.1.27
   2-Oxoglutarate + L-Phenylalanine <-> L-Glutamate + Phenylpyruvate  (cytosol)
   Genes: NZ_CP072024_1_1769 or NZ_CP072024_1_1950 or NZ_CP072024_1_2326

3. L-Aspartate:2-oxoglutarate aminotransferase (rxn00260_c0), EC 2.6.1.1, 2.6.1.57, 2.6.1.27
   2-Oxoglutarate + L-Aspartate <-> Oxaloacetate + L-Glutamate  (cytosol)
   Genes: NZ_CP072024_1_1769 or NZ_CP072024_1_1950 or NZ_CP072024_1_2326

4. L-Tryptophan:2-oxoglutarate aminotransferase (rxn00483_c0), EC 2.6.1.1, 2.6.1.57, 2.6.1.27
   2-Oxoglutarate + L-Tryptophan <-> L-Glutamate + Indolepyruvate  (cytosol)
   Genes: NZ_CP072024_1_1769 or NZ_CP072024_1_1950 or NZ_CP072024_1_2326

5. L-Tyrosine:2-oxoglutarate aminotransferase (rxn00527_c0), EC 2.6.1.1, 2.6.1.57, 2.6.1.27
   2-Oxoglutarate + L-Tyrosine <-> L-Glutamate + p-hydroxyphenylpyruvate  (cytosol)
   Genes: NZ_CP072024_1_1769 or NZ_CP072024_1_1950 or NZ_CP072024_1_2326

6. L-Cysteine:2-oxoglutarate aminotransferase (rxn00647_c0), EC 2.6.1.1, 2.6.1.57, 2.6.1.27
   2-Oxoglutarate + L-Cysteine <-> L-Glutamate + Mercaptopyruvate  (cytosol)
   Genes: NZ_CP072024_1_1769 or NZ_CP072024_1_1950 or NZ_CP072024_1_2326

7. L-Cysteate:2-oxoglutarate aminotransferase (rxn01757_c0), EC 2.6.1.1, 2.6.1.57, 2.6.1.27
   2-Oxoglutarate + L-Cysteate <-> L-Glutamate + 3-Sulfopyruvate  (cytosol)
   Genes: NZ_CP072024_1_1769 or NZ_CP072024_1_1950 or NZ_CP072024_1_2326

8. 3-Sulfino-L-alanine:2-oxoglutarate aminotransferase (rxn01906_c0), EC 2.6.1.1, 2.6.1.57, 2.6.1.27
   2-Oxoglutarate + 3-Sulfinoalanine <-> L-Glutamate + 3-Sulfinopyruvate  (cytosol)
   Genes: NZ_CP072024_1_1769 or NZ_CP072024_1_1950 or NZ_CP072024_1_2326

9. 5-Hydroxy-L-tryptophan:2-oxoglutarate aminotransferase (rxn01947_c0), EC 2.6.1.1, 2.6.1.57, 2.6.1.27
   2-Oxoglutarate + 5-Hydroxy-L-tryptophan <-> L-Glutamate + 5-Hydroxyindolepyruvate  (cytosol)
   Genes: NZ_CP072024_1_1769 or NZ_CP072024_1_1950 or NZ_CP072024_1_2326

10. 2-keto-4-methylthiobutyrate transamination (rxn05108_c0), EC 2.6.1.1, 2.6.1.57, 2.6.1.27
   L-Glutamate + 4-methylthio 2-oxobutyrate <-> L-Methionine + 2-Oxoglutarate  (cytosol)
   Genes: NZ_CP072024_1_1769 or NZ_CP072024_1_1950 or NZ_CP072024_1_2326

11. L-erythro-4-Hydroxyglutamate:2-oxoglutarate aminotransferase (rxn15507_c0), EC 2.6.1.1, 2.6.1.57, 2.6.1.27
   2-Oxoglutarate + (2S,4R)-2-amino-4-hydroxypentanedioate <-> L-Glutamate + (2R)-2-hydroxy-4-oxopentanedioate  (cytosol)
   Genes: NZ_CP072024_1_1769 or NZ_CP072024_1_1950 or NZ_CP072024_1_2326

12. 4-hydroxyphenyllactate:NAD+ oxidoreductase (rxn02392_c0), EC 1.1.1.110
   NAD + HPL <-> H+ + NADH + p-hydroxyphenylpyruvate  (cytosol)
   Genes: NZ_CP072024_1_973

13. (R)-3-(4-hydroxyphenyl)lactate:NAD+ 2-oxidoreductase (rxn02393_c0), EC 1.1.1.110
   NAD + (R)-3-(4-Hydroxyphenyl)lactate <-> H+ + NADH + p-hydroxyphenylpyruvate  (cytosol)
   Genes: NZ_CP072024_1_973

14. 4-Hydroxyphenyllactate:NADP+ oxidoreductase (rxn02394_c0), EC 1.1.1.110
   NADP + HPL <-> H+ + NADPH + p-hydroxyphenylpyruvate  (cytosol)
   Genes: NZ_CP072024_1_973

15. (R)-3-(4-hydroxyphenyl)lactate:NADP+ 2-oxidoreductase (rxn02395_c0), EC 1.1.1.110
   NADP + (R)-3-(4-Hydroxyphenyl)lactate <-> H+ + NADPH + p-hydroxyphenylpyruvate  (cytosol)
   Genes: NZ_CP072024_1_973

16. Indolelactate:NAD+ oxidoreductase (rxn01447_c0), EC 1.1.1.110
   NAD + Indolelactate <-> H+ + NADH + Indolepyruvate  (cytosol)
   Genes: NZ_CP072024_1_973

17. L-arogenate:2-oxoglutarate aminotransferase (rxn01270_c0), EC 2.6.1.1, 2.6.1.57, 2.6.1.27
   Oxaloacetate + Pretyrosine <-> L-Aspartate + Prephenate  (cytosol)
   Genes: NZ_CP072024_1_1769 or NZ_CP072024_1_1950 or NZ_CP072024_1_2326

18. Phenyllactate:NADP+ oxidoreductase (rxn00998_c0), EC 1.1.1.110
   NADP + PLCT <-> H+ + NADPH + Phenylpyruvate  (cytosol)
   Genes: NZ_CP072024_1_973